SRR9205702.asm1 (Gibbons-Lab/2021_microbiome_course_data): Fatty acid synthesis
Organism: an organism or community that the file does not name
4 reactions and 6 genes.
The model file names no subsystems; reactions are grouped by the subsystem or pathway that their identifiers have in BiGG, VMH, KEGG or MetaCyc, so a group may be only a fragment of its pathway.

1. Fatty acid biosynthesis (n-C14:1)
   Dodecanoyl-ACP (n-C12:0ACP) + 2 H+ + Malonyl-[acyl-carrier protein] + NADPH -> Acyl carrier protein + CO2 + H2O + NADP+ + Cis-tetradec-7-enoyl-[acyl-carrier protein] (n-C14:1)  (cytosol)
   Genes: (k141_26_8 and k141_30_83 and k141_33_13) or (k141_26_8 and k141_30_83 and k141_33_13 and k141_52_57)
   MetaNetX MNXR99417

2. B-ketoacyl synthetase (octadecanoate), EC 2.3.1.41
   Acetyl-CoA + 23 H+ + 8 Malonyl CoA + 16 NADPH -> 8 CO2 + 9 CoA + 7 H2O + 16 NADP+ + Octadecanoate (n-C18:0)  (cytosol)
   Genes: (k141_26_8 and k141_30_83 and k141_47_24 and k141_52_57) or (k141_26_8 and k141_30_83 and k141_47_24 and k141_52_57 and k141_58_165)
   MetaNetX MNXR100911

3. B-ketoacyl synthetase (n-C18:1)
   Acetyl-CoA + 22 H+ + 8 Malonyl CoA + 15 NADPH -> 8 CO2 + 9 CoA + 7 H2O + 15 NADP+ + Octadecenoate (n-C18:1)  (cytosol)
   Genes: (k141_26_8 and k141_30_83 and k141_47_24 and k141_52_57) or (k141_26_8 and k141_30_83 and k141_47_24 and k141_52_57 and k141_58_165)
   MetaNetX MNXR100915

4. B-ketoacyl synthetase (n-C16:1)
   Acetyl-CoA + 19 H+ + 7 Malonyl CoA + 13 NADPH -> 7 CO2 + 8 CoA + 6 H2O + Hexadecenoate (n-C16:1) + 13 NADP+  (cytosol)
   Genes: (k141_26_8 and k141_30_83 and k141_47_24 and k141_52_57) or (k141_26_8 and k141_30_83 and k141_47_24 and k141_52_57 and k141_58_165)
   MetaNetX MNXR100923

Genes: k141_26_8, k141_30_83, k141_33_13, k141_52_57, k141_47_24, k141_58_165